A KEGG organism pathway
Organism: Halobacterium salinarum R1 (Prokaryotes > Archaea > Methanobacteriota > Halobacterium)
Projected from a reference pathway through KEGG orthologs, so not all of it need apply to this organism.

[Reaction sequence 1]
1. L-Aspartate => Iminoaspartate. L-Aspartate + Oxygen <=> Iminoaspartate + Hydrogen peroxide (R00481, EC 1.4.3.16). Catalysed by L-aspartate oxidase: nadB (OE_3646F).
2. Iminoaspartate => Quinolinate. Quinolinate + 2 H2O + Orthophosphate <=> Iminoaspartate + Glycerone phosphate (R04292, EC 2.5.1.72). Catalysed by quinolinate synthase: nadA (OE_3644F).
3. Quinolinate => Nicotinate D-ribonucleotide. Nicotinate D-ribonucleotide + Diphosphate + CO2 <=> Quinolinate + 5-Phospho-alpha-D-ribose 1-diphosphate (R03348, EC 2.4.2.19). Catalysed by nicotinate-nucleotide pyrophosphorylase (carboxylating): nadC (OE_3648F).
4. Nicotinate D-ribonucleotide <=> Deamino-NAD+. ATP + Nicotinate D-ribonucleotide <=> Diphosphate + Deamino-NAD+ (R03005, EC 2.7.7.1). Catalysed by nicotinamide-nucleotide adenylyltransferase: nadM (OE_1462R).
5. Deamino-NAD+ => NAD+. ATP + Deamino-NAD+ + Ammonia <=> AMP + Diphosphate + NAD+ (R00189, EC 6.3.1.5). Catalysed by NAD+ synthase: nadE (OE_3843F).

[Further reactions]
Succinate semialdehyde => Succinate. Succinate semialdehyde + NAD+ + H2O <=> Succinate + NADH + H+ (R00713, EC 1.2.1.16). Catalysed by succinate-semialdehyde dehydrogenase / glutarate-semialdehyde dehydrogenase: aldH4 (OE_2190R).
Succinate semialdehyde => Succinate. Succinate semialdehyde + NADP+ + H2O <=> Succinate + NADPH + H+ (R00714, EC 1.2.1.16, 1.2.1.79). Catalysed by succinate-semialdehyde dehydrogenase / glutarate-semialdehyde dehydrogenase: aldH4.
Nicotinate D-ribonucleotide <=> Nicotinate. Nicotinate D-ribonucleotide + Diphosphate + ADP + Orthophosphate <=> Nicotinate + 5-Phospho-alpha-D-ribose 1-diphosphate + ATP + H2O + H+ (R01724, EC 6.3.4.21). Catalysed by nicotinate phosphoribosyltransferase: pncB (OE_4565F).
Nicotinate D-ribonucleotide => Nicotinate D-ribonucleoside. Nicotinate D-ribonucleotide + H2O <=> Nicotinate D-ribonucleoside + Orthophosphate (R03346, EC 3.1.3.5). Catalysed by 5'/3'-nucleotidase: surE (OE_2782F).
Nicotinamide D-ribonucleotide <=> NAD+. ATP + Nicotinamide D-ribonucleotide <=> Diphosphate + NAD+ (R00137, EC 2.7.7.1). Catalysed by nicotinamide-nucleotide adenylyltransferase: nadM.
NAD+ => NADP+. ATP + NAD+ <=> ADP + NADP+ (R00104, EC 2.7.1.23). Catalysed by NAD+ kinase: nadK2 (OE_1865F), nadK1 (OE_3671F).
Nicotinamide D-ribonucleotide => Nicotinate D-ribonucleotide. Nicotinamide D-ribonucleotide + H2O <=> Nicotinate D-ribonucleotide + Ammonia (R02322, EC 3.5.1.42). Catalysed by nicotinamide-nucleotide amidase: OE_1550F.
Nicotinamide D-ribonucleotide => Nicotinamide-beta-riboside. Nicotinamide D-ribonucleotide + H2O <=> Nicotinamide-beta-riboside + Orthophosphate (R02323, EC 3.1.3.5). Catalysed by 5'/3'-nucleotidase: surE.

This pathway is Nicotinate and nicotinamide metabolism - Halobacterium salinarum R1.
KEGG pathway hsl00760
Class: Metabolism > Metabolism of cofactors and vitamins
